One subsystem of 257309.4 (emmamglass/PATHGENN), a genome-scale metabolic model of Corynebacterium diphtheriae NCTC 13129: 6 reactions and 1 gene.
The model file names no subsystems; reactions are grouped by the subsystem or pathway that their identifiers have in BiGG, VMH, KEGG or MetaCyc, so a group may be only a fragment of its pathway.
Identifiers like cdi:DIP1127 are KEGG genes, often of other species, which seem to stand in for this genome's matching genes.

1. 2-(2'-methylthio)ethylmalate hydroxymutase, EC 5.4.4.-
   2-(2'-Methylthio)ethylmalate ⇌ 3-(2'-Methylthio)ethylmalate  (cytosol)
   Genes: cdi:DIP1127

2. 2-(3'-methylthio)heptylmalate hydroxymutase, EC 5.4.4.-
   2-(7'-Methylthio)heptylmalate ⇌ 3-(7'-Methylthio)heptylmalate  (cytosol)
   Genes: cdi:DIP1127

3. 2-(3'-methylthio)butylmalate hydroxymutase, EC 5.4.4.-
   2-(4'-Methylthio)butylmalate ⇌ 3-(4'-Methylthio)butylmalate  (cytosol)
   Genes: cdi:DIP1127

4. 2-(3'-methylthio)pentylmalate hydroxymutase, EC 5.4.4.-
   2-(5'-Methylthio)pentylmalate ⇌ 3-(5'-Methylthio)pentylmalate  (cytosol)
   Genes: cdi:DIP1127

5. 2-(3'-methylthio)hexylmalate hydroxymutase, EC 5.4.4.-
   2-(6'-Methylthio)hexylmalate ⇌ 3-(6'-Methylthio)hexylmalate  (cytosol)
   Genes: cdi:DIP1127

6. 2-(3'-methylthio)propylmalate hydroxymutase, EC 5.4.4.-
   2-(3'-Methylthio)propylmalate ⇌ 3-(3'-Methylthio)propylmalate  (cytosol)
   Genes: cdi:DIP1127

Subsystem: Glucosinolate biosynthesis